KBase model GCF_000024925.1: Histidine metabolism
Organism: Sanguibacter keddieii DSM 10542
11 reactions and 13 genes.
The model file names no subsystems; reactions are grouped by the subsystem or pathway that their identifiers have in BiGG, VMH, KEGG or MetaCyc, so a group may be only a fragment of its pathway.

1. 5-Amino-2-oxopentanoate:2-oxoglutarate aminotransferase, EC 2.6.1.9
   2-Oxoglutarate + L-histidinol-phosphate <-> L-Glutamate + imidazole acetol-phosphate  (cytosol)
   Genes: SKED_RS17650 and SKED_RS11065

2. 1-(5-phospho-D-ribosyl)-ATP:diphosphate phospho-alpha-D-ribosyl-transferase, EC 2.4.2.17
   ATP + PRPP -> PPi + H+ + Phosphoribosyl-ATP  (cytosol)
   Genes: SKED_RS08915

3. Phosphoribosyl-ATP pyrophosphohydrolase, EC 3.6.1.31
   H2O + Phosphoribosyl-ATP -> PPi + 2 H+ + Phosphoribosyl-AMP  (cytosol)
   Genes: SKED_RS08910 and SKED_RS10190

4. 1-(5-phospho-D-ribosyl)-AMP 1,6-hydrolase, EC 3.5.4.19
   H2O + Phosphoribosyl-AMP <-> phosphoribosylformiminoaicar-phosphate  (cytosol)
   Genes: SKED_RS08910 and SKED_RS10190

5. N-(5'-Phospho-D-ribosylformimino)-5-amino-1- (5''-phospho-D-ribosyl)-4-imidazolecarboxamide ketol-isomerase, EC 5.3.1.16
   H+ + phosphoribosylformiminoaicar-phosphate <-> phosphoribulosylformimino-AICAR-phosphate  (cytosol)
   Genes: SKED_RS11045

6. Imidazole-glycerol-3-phosphate synthase, EC 2.4.2.-, 4.1.3.-, 4.3.2.10
   L-Glutamine + phosphoribulosylformimino-AICAR-phosphate -> L-Glutamate + 2 H+ + D-erythro-imidazol-glycerol-phosphate + AICAR  (cytosol)
   Genes: SKED_RS11050 and SKED_RS10210

7. D-erythro-1-(Imidazol-4-yl)glycerol 3-phosphate hydro-lyase, EC 4.2.1.19
   D-erythro-imidazol-glycerol-phosphate -> H2O + imidazole acetol-phosphate  (cytosol)
   Genes: SKED_RS11060

8. L-Histidinol-phosphate phosphohydrolase, EC 3.1.3.15
   H2O + L-histidinol-phosphate -> Phosphate + L-Histidinol  (cytosol)
   Genes: SKED_RS04615

9. L-Histidinol:NAD+ oxidoreductase, EC 1.1.1.23
   NAD + L-Histidinol <-> NADH + H+ + L-Histidinal  (cytosol)
   Genes: SKED_RS11110

10. L-Histidinal:NAD+ oxidoreductase, EC 1.1.1.23
   H2O + NAD + L-Histidinal -> NADH + 2 H+ + L-Histidine  (cytosol)
   Genes: SKED_RS11110

11. Imidazole acetaldehyde:NAD+ oxidoreductase, EC 1.2.1.3
   H2O + NAD + Imidazole acetaldehyde -> NADH + 2 H+ + 4-Imidazoleacetate  (cytosol)
   Genes: SKED_RS06575 and SKED_RS14015

Genes: SKED_RS17650, SKED_RS11065, SKED_RS08915, SKED_RS04615, SKED_RS11110, SKED_RS08910, SKED_RS10190, SKED_RS11045, SKED_RS11050, SKED_RS10210, SKED_RS06575, SKED_RS14015, SKED_RS11060